SRR9206431.asm1 (Gibbons-Lab/2021_microbiome_course_data): Heavy Metal Tolerance
Organism: an organism or community that the file does not name
4 reactions and 2 genes.
The model file names no subsystems; reactions are grouped by the subsystem or pathway that their identifiers have in BiGG, VMH, KEGG or MetaCyc, so a group may be only a fragment of its pathway.

1. Cadmium  Cd2  transport out via proton antiport  cytosolexternal (CD2t5)
   Cadmium [cytosol] + H+ [periplasm] => Cadmium [extracellular space] + H+ [cytosol]
   Genes: k141_33_21 and k141_37_3

2. Cadmium  Cd2  transport out via proton antiport  periplasmexternal (CD2t6)
   Cadmium [periplasm] + H+ [periplasm] => Cadmium [extracellular space] + H+ [cytosol]
   Genes: k141_33_21 and k141_37_3

3. Zinc  Zn2  transport out via proton antiport  cytosolexternal (ZN2t5)
   H+ [periplasm] + Zinc [cytosol] => H+ [cytosol] + Zinc [extracellular space]
   Genes: k141_37_3 or (k141_33_21 and k141_37_3)

4. Zinc  Zn2  transport out via proton antiport  periplasmexternal (ZN2t6)
   H+ [periplasm] + Zinc [periplasm] => H+ [cytosol] + Zinc [extracellular space]
   Genes: k141_37_3 or (k141_33_21 and k141_37_3)